Organism: Bos taurus
Category: Metabolic
Propagated by homology from PW041659

Description:
A triglyceride (TG, triacylglycerol, TAG, or triacylglyceride) is an ester derived from glycerol and three fatty acids. Triglycerides are the main constituents of body fat in humans and other animals, as well as vegetable fat. They are also present in the blood to enable the bidirectional transference of adipose fat and blood glucose from the liver, and are a major component of human skin oils (Wikipedia). De novo biosynthesis of triglycerides is also known as the phosphatidic acid pathway, and it is mainly associated with the liver and adipose tissue. All membrane-localized enzymes are coloured dark green in the image. First, dihydroxyacetone phosphate (or glycerone phosphate) from glycolysis is used by the cytosolic enzyme glycerol-3-phosphate dehydrogenase [NAD(+)] to synthesize sn-glycerol 3-phosphate. Second, the mitochondrial outer membrane enzyme glycerol-3-phosphate acyltransferase esterifies an acyl-group to the sn-1 position of sn-glycerol 3-phosphate to form 1-acyl-sn-glycerol 3-phosphate (lysophosphatidic acid or LPA). The next three steps are localized to the endoplasmic reticulum membrane. The enzyme 1-acyl-sn-glycerol-3-phosphate acyltransferase converts LPA into phosphatidic acid (1,2-diacyl-sn-glycerol 3-phosphate) by esterifying an acyl-group to the sn-2 position of the glycerol backbone. Next, magnesium-dependent phosphatidate phosphatase catalyzes the conversion of phosphatidic acid into diacylglycerol. Last, the enzyme diacylglycerol O-acyltransferase synthesizes triacylglycerol from diacylglycerol and a fatty acyl-CoA.

Reactions:
1. NADH + Dihydroxyacetone phosphate + Hydrogen Ion => NAD + Glycerol 3-phosphate; enzyme: Glycerol-3-phosphate dehydrogenase [NAD(+)], cytoplasmic (GPD1)
2. Isoheneicosanoyl-CoA + Glycerol 3-phosphate => Coenzyme A + LPA(i-21:0/0:0); enzyme: Dihydroxyacetone phosphate acyltransferase (GNPAT)
3. Transport: LPA(i-21:0/0:0) [Mitochondrial Outer Membrane] => LPA(i-21:0/0:0) [Endoplasmic Reticulum Membrane]
4. LPA(i-21:0/0:0) + Lauroyl-CoA => Coenzyme A + PA(i-21:0/12:0); enzyme: 1-acyl-sn-glycerol-3-phosphate acyltransferase alpha (AGPAT1)
5. Water + PA(i-21:0/12:0) => DG(i-21:0/12:0/0:0) + Phosphate; enzyme: Lipin 1 (LPIN1)
6. DG(i-21:0/12:0/0:0) + Isododecanoyl-CoA => Coenzyme A + TG(i-21:0/12:0/i-12:0); enzyme: Diacylglycerol O-acyltransferase 1 (DGAT1)

Linked pathways:
Glycolysis via Dihydroxyacetone phosphate

Proteins:
Glycerol-3-phosphate dehydrogenase [NAD(+)], cytoplasmic (GPD1, Q5EA88); Dihydroxyacetone phosphate acyltransferase (GNPAT, A4IF87); Lipin 1 (LPIN1, E1BPE8); Diacylglycerol O-acyltransferase 1 (DGAT1, Q8MK44); 1-acyl-sn-glycerol-3-phosphate acyltransferase alpha (AGPAT1, Q95JH2)

Metabolites:
Coenzyme A; DG(i-21:0/12:0/0:0); Dihydroxyacetone phosphate; Glycerol 3-phosphate; Hydrogen Ion; Isododecanoyl-CoA; Isoheneicosanoyl-CoA; LPA(i-21:0/0:0); Lauroyl-CoA; NAD; NADH; PA(i-21:0/12:0); Phosphate; TG(i-21:0/12:0/i-12:0); Water

References:
PMID 8944226

Pathway: De Novo Triacylglycerol Biosynthesis TG(i-21:0/12:0/i-12:0) (SMP0111286, PW112329)